SRR9205686.asm1 (Gibbons-Lab/2021_microbiome_course_data): Alternate Carbon Metabolism
Organism: an organism or community that the file does not name
136 reactions and 110 genes.
The model file names no subsystems; reactions are grouped by the subsystem or pathway that their identifiers have in BiGG, VMH, KEGG or MetaCyc, so a group may be only a fragment of its pathway.

- 3-Hydroxypropanal + H+ + NADPH <=> 1,3-Propanediol + NADP+ in the cytosol. 1,3-propanediol dehydrogenase, encoded by k141_81_11.
- 2-Dehydro-D-gluconate + H+ + NADH => D-Gluconate + NAD+ in the cytosol. 2-dehydro-D-gluconate reductase (NADH), encoded by k141_15_296.
- D-Gluconate + NAD+ <=> 5-Dehydro-D-gluconate + H+ + NADH in the cytosol. 5-keto-D-gluconate 5-reductase, encoded by k141_8_104.
- 5-Dehydro-D-gluconate + H+ + NADPH => D-Gluconate + NADP+ in the cytosol. 5-dehydro-D-gluconate reductase (EC 1.1.1.69), encoded by k141_8_104.
- ATP + D-Gluconate => 6-Phospho-D-gluconate + ADP + H+ in the cytosol. Gluconokinase (EC 2.7.1.12), no gene assigned.
- 5-Dehydro-D-gluconate + H+ + NADH <=> L-Idonate + NAD+ in the cytosol. L-idonate 5-dehydrogenase (EC 1.1.1.264, 1.1.1.366), no gene assigned.
- 2-Dehydro-D-gluconate + H+ + NADPH => D-Gluconate + NADP+ in the cytosol. 2-dehydro-D-gluconate reductase (NADPH) (EC 1.1.1.215), encoded by k141_15_296.
- 1,4-alpha-D-glucan => Maltohexaose in the periplasm. Alpha-amylase (periplasm), encoded by k141_82_100.
- N-acetylmuramate 6-phosphate + H2O => N-Acetyl-D-glucosamine 6-phosphate + D-Lactate in the cytosol. N-acetylmuramate 6-phosphate hydrolase (EC 4.2.1.126), encoded by k141_50_5.
- N-Acetyl-D-glucosamine 6-phosphate + H2O => Acetate + D-Glucosamine 6-phosphate in the cytosol. N-acetylglucosamine-6-phosphate deacetylase (EC 3.5.1.25), no gene assigned.
- D-Glucosamine 6-phosphate + H2O => D-Fructose 6-phosphate + Ammonium in the cytosol. Glucosamine-6-phosphate deaminase (EC 3.5.99.6), encoded by k141_21_58.
- D-Fructose 6-phosphate + H2O => D-Fructose + Phosphate in the cytosol. D-fructose 6-phosphate phosphatase, encoded by k141_21_62 or k141_84_90.
- ATP + D-Fructose => ADP + D-Fructose 6-phosphate + H+ in the cytosol. Hexokinase (D-fructose:ATP) (EC 2.7.1.1, 2.7.1.4), encoded by k141_33_12 or k141_4_16 or k141_70_103 or k141_82_30.
- D-Mannose 6-phosphate <=> D-Fructose 6-phosphate in the cytosol. Mannose-6-phosphate isomerase (EC 5.3.1.8), encoded by k141_18_45 or k141_22_2 or k141_70_29.
- D-Glucose <=> D-Fructose in the cytosol. Xylose isomerase (EC 5.3.1.5), encoded by k141_9_55.
- N-Acetyl-D-mannosamine 6-phosphate <=> N-Acetyl-D-glucosamine 6-phosphate in the cytosol. N-acetylmannosamine 6-phosphate epimerase (EC 5.1.3.9), encoded by k141_8_70.
- N-Acetylneuraminate => N-Acetyl-D-mannosamine + Pyruvate in the cytosol. N-Acetylneuraminate lyase (EC 4.1.3.3), encoded by k141_4_15.
- N-Acetyl-D-mannosamine + ATP => N-Acetyl-D-mannosamine 6-phosphate + ADP + H+ in the cytosol. N-acetyl-D-mannosamine kinase (EC 2.7.1.60), encoded by k141_14_26 or k141_33_12 or k141_59_99.
- 2-Dehydro-3-deoxy-D-galactonate 6-phosphate <=> Glyceraldehyde 3-phosphate + Pyruvate in the cytosol. 2-dehydro-3-deoxy-6-phosphogalactonate aldolase (EC 4.1.2.21, 4.1.2.55), no gene assigned.
- D-Tagatose 1,6-biphosphate <=> Dihydroxyacetone phosphate + Glyceraldehyde 3-phosphate in the cytosol. Tagatose-bisphosphate aldolase (EC 4.1.2.40), encoded by k141_82_99.
- Dihydroxyacetone phosphate + H2O => Dihydroxyacetone + Phosphate in the cytosol. Alkaline phosphatase (EC 3.1.3.1, 3.1.3.2), encoded by k141_50_73.
- Dihydroxyacetone + Phosphoenolpyruvate => Dihydroxyacetone phosphate + Pyruvate in the cytosol. Dihydroxyacetone phosphotransferase (EC 2.7.1.121), encoded by k141_26_9 or (k141_26_9 and k141_63_160).
- L-Fuculose 1-phosphate <=> Dihydroxyacetone phosphate + L-Lactaldehyde in the cytosol. L-fuculose 1-phosphate aldolase (EC 4.1.2.17), encoded by k141_22_10 or k141_84_143.
- Glycerol 3-phosphate + NADP+ <=> Dihydroxyacetone phosphate + H+ + NADPH in the cytosol. Glycerol-3-phosphate dehydrogenase (NADP) (EC 1.1.1.94), encoded by k141_24_33.
- L-Rhamnulose 1-phosphate <=> Dihydroxyacetone phosphate + L-Lactaldehyde in the cytosol. Rhamnulose-1-phosphate aldolase (EC 4.1.2.19), encoded by k141_59_42 or k141_59_45.
- H+ + L-Lactaldehyde + NADH <=> (S)-Propane-1,2-diol + NAD+ in the cytosol. Lacaldehyde reductase (S-propane-1,2-diol forming) (EC 1.1.1.77), encoded by k141_77_8 or k141_84_142.
- Methylisocitrate <=> Pyruvate + Succinate in the cytosol. Methylisocitrate lyase (EC 4.1.3.30), no gene assigned.
- 3-Methylbutanoic acid + Succinyl-CoA <=> Isovaleryl-CoA + Succinate in the cytosol. 3-oxoacid CoA-transferase (Succinyl-CoA: 3-methylbutanoate), encoded by k141_8_64.
- FAD + Isovaleryl-CoA <=> 3-Methylbut-2-enoyl-CoA + FADH2 in the cytosol. 3-Methylbutanoyl-CoA:(acceptor) 2,3-oxidoreductase (EC 1.3.8.4, 1.3.8.7, 1.3.99.10), encoded by k141_82_4.
- Propanoyl-CoA + Succinate => Propionate (n-C3:0) + Succinyl-CoA in the cytosol. Propanoyl-CoA: succinate CoA-transferase (EC 2.8.3.1), encoded by k141_8_64.
- ATP + CoA + Propionate (n-C3:0) => ADP + Phosphate + Propanoyl-CoA in the cytosol. Acetate-CoA ligase (ADP-forming) (EC 6.2.1.13), encoded by k141_59_8.
- H2O + Oxaloacetate + Propanoyl-CoA => 2-Methylcitrate + CoA + H+ in the cytosol. 2-methylcitrate synthase (EC 2.3.3.5), encoded by k141_24_65.
- 2-Methylcitrate => Cis-2-Methylaconitate + H2O in the cytosol. 2-methylcitrate dehydratase (EC 4.2.1.79), no gene assigned.
- Cis-2-Methylaconitate + H2O <=> Methylisocitrate in the cytosol. 2-methylisocitrate dehydratase (EC 4.2.1.99), encoded by k141_24_63.
- Phosphate + Propanoyl-CoA => CoA + Propanoyl phosphate in the cytosol. Phosphate acetyltransferase (EC 2.3.1.222, 2.3.1.8), encoded by k141_24_145 or k141_50_61.
- ADP + Propanoyl phosphate <=> ATP + Propionate (n-C3:0) in the cytosol. Propionate kinase (EC 2.7.2.15), encoded by k141_50_62.
- Succinyl-CoA => (S)-Methylmalonyl-CoA in the cytosol. Methylmalonyl-CoA mutase, encoded by k141_24_41.
- H+ + (S)-Methylmalonyl-CoA => CO2 + Propanoyl-CoA in the cytosol. Methylmalonyl-CoA decarboxylase (EC 4.1.1.41, 4.1.1.9), encoded by k141_82_105.
- (R)-Methylmalonyl-CoA <=> (S)-Methylmalonyl-CoA in the cytosol. Methylmalonyl-CoA epimerase (EC 5.1.99.1), encoded by k141_82_106.
- Succinyl-CoA => (R)-Methylmalonyl-CoA in the cytosol. Methylmalonyl-CoA mutase (EC 5.4.99.2), encoded by k141_24_41 or (k141_24_40 and k141_24_41).
- D-Glyceraldehyde + H+ + NADH <=> Glycerol + NAD+ in the cytosol. Alcohol dehydrogenase (glycerol) (EC 1.1.1.21, 1.1.1.72), encoded by k141_44_5 or k141_84_142.
- Glycerol + NAD+ => Dihydroxyacetone + H+ + NADH in the cytosol. Glycerol dehydrogenase (EC 1.1.1.6), encoded by k141_44_5.
- ATP + Glycerol => ADP + Glycerol 3-phosphate + H+ in the cytosol. Glycerol kinase (EC 2.7.1.30), encoded by k141_22_12.
- Glycerol 3-phosphate + H2O => Glycerol + Phosphate in the cytosol. Glycerol-3-phosphatase (EC 3.1.3.2, 3.1.3.21), encoded by k141_21_62.
- Butanol + NAD+ <=> Butanal + H+ + NADH in the cytosol. Alcohol dehydrogenase (butanol) (EC 1.1.1.-), encoded by k141_44_5 or k141_84_142.
- Butanal + H2O + NAD+ => Butyrate (n-C4:0) + 2 H+ + NADH in the cytosol. Aldehyde dehydrogenase (butanal, NAD), no gene assigned.
- H2O + NADP+ + Propanal => 2 H+ + NADPH + Propionate (n-C3:0) in the cytosol. Aldehyde dehydrogenase (propanal, NADP), encoded by k141_81_11.
- D-Altronate => 2-Dehydro-3-deoxy-D-gluconate + H2O in the cytosol. Altronate hydrolase (EC 4.2.1.7), encoded by k141_15_34.
- 2-Dehydro-3-deoxy-D-gluconate + ATP => 2-Dehydro-3-deoxy-D-gluconate 6-phosphate + ADP + H+ in the cytosol. 2-dehydro-3-deoxygluconokinase (EC 2.7.1.178, 2.7.1.45), encoded by k141_15_36 or k141_22_112.
- D Arabinose <=> D-Ribulose in the cytosol. L-fucose isomerase (EC 5.3.1.3), encoded by k141_84_141.
- L-Arabinose <=> L-Ribulose in the cytosol. L-arabinose isomerase (EC 5.3.1.4, 5.3.1.5), encoded by k141_22_11.
- ATP + L-Ribulose => ADP + H+ + L-Ribulose 5-phosphate in the cytosol. L-ribulokinase (L-ribulose) (EC 2.7.1.16), encoded by k141_22_12 or k141_9_56.
- L-Ribulose 5-phosphate <=> D-Xylulose 5-phosphate in the cytosol. L-ribulose-phosphate 4-epimerase (EC 5.1.3.4), encoded by k141_22_10 or k141_52_25.
- Cyclic diguanosine monophosphate + H2O => 5-Phosphoguanylyl(3->5)guanosine + H+ in the cytosol. 3,5-cyclic-nucleotide phosphodiesterase, encoded by k141_21_65 or k141_56_11 or k141_63_127 or k141_81_26.
- 2,4-Dihydroxyhept-2-enedioate => Pyruvate + Succinic semialdehyde in the cytosol. 2,4-dihydroxyhept-2-ene-1,7-dioic acid aldolase (EC 4.1.2.52), no gene assigned.
- 2,5-diketo-D-gluconate + H+ + NADPH => 2-Dehydro-L-gulonate + NADP+ in the cytosol. 2,5-diketo-D-gluconate reductase, encoded by k141_33_22 or k141_33_24 or k141_33_26.
- 2-Dehydro-L-gulonate + H+ + NADH => D-Gluconate + NAD+ in the cytosol. 2-Dehydro-L-gulonate reductase to gluconate (NADH), encoded by k141_15_296.
- 2-Dehydro-L-gulonate + H+ + NADPH => D-Gluconate + NADP+ in the cytosol. 2-Dehydro-L-gulonate reductase to gluconate (NADPH), encoded by k141_15_296.
- 2-Dehydro-L-gulonate + H+ + NADH => L-Idonate + NAD+ in the cytosol. 2-dehydro-L-gulonate reductase (NADH), encoded by k141_15_296.
- 2-Dehydro-L-gulonate + H+ + NADPH => L-Idonate + NADP+ in the cytosol. 2-dehydro-L-gulonate reductase (NADPH), encoded by k141_15_296.
- 2,5-diketo-D-gluconate + H+ + NADH => 5-Dehydro-D-gluconate + NAD+ in the cytosol. 2,5-diketo-D-gluconate reductase (NADH), encoded by k141_15_296.
- 2,5-diketo-D-gluconate + H+ + NADPH => 5-Dehydro-D-gluconate + NADP+ in the cytosol. 2,5-diketo-D-gluconate reductase (NADPH) (EC 1.1.1.215), encoded by k141_15_296.
- ATP + Deoxyribose => 2-Deoxy-D-ribose 5-phosphate + ADP + H+ in the cytosol. Deoxyribokinase (EC 2.7.1.15), encoded by k141_82_30.
- 2-Deoxy-D-ribose 5-phosphate => Acetaldehyde + Glyceraldehyde 3-phosphate in the cytosol. Deoxyribose-phosphate aldolase (EC 4.1.2.4), encoded by k141_8_126.
- Acetaldehyde + H2O + NADP+ => Acetate + 2 H+ + NADPH in the cytosol. Aldehyde dehydrogenase (acetaldehyde, NADP) (EC 1.2.1.-, 1.2.1.4, 1.2.1.5), encoded by k141_33_16 or k141_4_56 or k141_81_11.
- 2-Deoxy-D-ribose 1-phosphate <=> 2-Deoxy-D-ribose 5-phosphate in the cytosol. Phosphopentomutase 2 (deoxyribose) (EC 5.4.2.7), encoded by k141_84_49.
- D-tartrate => H2O + Oxaloacetate in the cytosol. D(-)-tartrate dehydratase (EC 4.2.1.81), encoded by k141_56_93.
- D-Xylonate <=> 2-dehydro-3-deoxy-D-arabinonate + H2O in the cytosol. D-xylonate dehydratase, encoded by k141_24_57.
- D-Fructose 1-phosphate + H2O => D-Fructose + Phosphate in the cytosol. D-fructose 1-phosphate phosphatase, encoded by k141_21_62 or k141_84_90.
- L-Fucose <=> L-fuculose in the cytosol. L-fucose isomerase (EC 5.3.1.3), encoded by k141_84_141.
- ATP + L-fuculose => ADP + L-Fuculose 1-phosphate + H+ in the cytosol. L-fuculokinase (EC 2.7.1.51), encoded by k141_84_144.
- H2O + Sucrose 6-phosphate => D-Fructose + D-Glucose 6-phosphate in the cytosol. Beta-fructofuranosidase (EC 3.2.1.26), encoded by k141_82_28.
- D-Glucose 1-phosphate <=> D-Glucose 6-phosphate in the cytosol. Phosphoglucomutase (EC 5.4.2.2, 5.4.2.5, 5.4.2.8), encoded by k141_24_30 or k141_44_41 or k141_52_21 or k141_84_200 or k141_8_69.
- D-Glucose 6-phosphate + UDPglucose => H+ + Alpha,alpha'-Trehalose 6-phosphate + UDP in the cytosol. Alpha,alpha-trehalose-phosphate synthase (UDP-forming) (EC 2.4.1.15), encoded by k141_47_49.
- H2O + Alpha,alpha'-Trehalose 6-phosphate => D-Glucose 6-phosphate + D-Glucose in the cytosol. Trehalose-6-phosphate hydrolase (EC 3.2.1.122, 3.2.1.93), encoded by k141_32_9 or k141_75_103 or k141_82_100.
- H2O + Alpha,alpha'-Trehalose 6-phosphate => Phosphate + Trehalose in the cytosol. Trehalose-phosphatase (EC 3.1.3.12), encoded by k141_47_49 or k141_50_62.
- Trehalose <=> Maltose in the cytosol. Maltose trehalose isomerase (EC 5.4.99.16), encoded by k141_75_103.
- Maltose + Maltotriose => D-Glucose + Maltotetraose in the cytosol. Amylomaltase (maltotriose) (EC 2.4.1.25), encoded by k141_24_14.
- Maltose + Maltotetraose => D-Glucose + Maltopentaose in the cytosol. Amylomaltase (maltotetraose) (EC 2.4.1.25), encoded by k141_24_14.
- Maltose + Maltopentaose => D-Glucose + Maltohexaose in the cytosol. Amylomaltase (maltopentaose) (EC 2.4.1.25), encoded by k141_24_14.
- Maltose + Maltohexaose => D-Glucose + Maltoheptaose in the cytosol. Amylomaltase (maltohexaose) (EC 2.4.1.25), encoded by k141_24_14.
- H2O + Maltoheptaose => D-Glucose + Maltohexaose in the cytosol. Maltodextrin glucosidase (maltoheptaose) (EC 3.2.1.20), encoded by k141_75_103 or k141_8_33.
- H2O + Maltohexaose => D-Glucose + Maltopentaose in the cytosol. Maltodextrin glucosidase (maltohexaose) (EC 3.2.1.20), encoded by k141_75_103 or k141_8_33.
- H2O + Maltopentaose => D-Glucose + Maltotetraose in the cytosol. Maltodextrin glucosidase (maltopentaose) (EC 3.2.1.20, 3.2.1.74), encoded by k141_75_103 or k141_8_33.
- H2O + Maltotetraose => D-Glucose + Maltotriose in the cytosol. Maltodextrin glucosidase (maltotetraose), encoded by k141_75_103 or k141_82_100 or k141_8_33.
- H2O + Maltotriose => D-Glucose + Maltose in the cytosol. Maltodextrin glucosidase (maltotriose) (EC 3.2.1.20), encoded by k141_75_103 or k141_82_100 or k141_8_33.
- Maltopentaose + Phosphate <=> D-Glucose 1-phosphate + Maltotetraose in the cytosol. Maltodextrin phosphorylase (maltopentaose) (EC 2.4.1.1), encoded by k141_63_270.
- Maltohexaose + Phosphate <=> D-Glucose 1-phosphate + Maltopentaose in the cytosol. Maltodextrin phosphorylase (maltohexaose) (EC 2.4.1.1), encoded by k141_63_270.
- Maltoheptaose + Phosphate <=> D-Glucose 1-phosphate + Maltohexaose in the cytosol. Maltodextrin phosphorylase (maltoheptaose) (EC 2.4.1.1), encoded by k141_63_270.
- Glycerol 2-phosphate + H2O => Glycerol + Phosphate in the periplasm. Glycerol 2-phosphate phosphatase (periplasmic) (EC 3.1.3.19), encoded by k141_50_73.
- D-Galactarate => 5-Dehydro-4-deoxy-D-glucarate + H2O in the cytosol. Galactarate dehydratase (EC 4.2.1.42), encoded by k141_15_34.
- 5-Dehydro-4-deoxy-D-glucarate => 2-Hydroxy-3-oxopropanoate + Pyruvate in the cytosol. 5-dehydro-4-deoxyglucarate aldolase (EC 4.1.2.20), no gene assigned.
- Hydroxypyruvate <=> 2-Hydroxy-3-oxopropanoate in the cytosol. Hydroxypyruvate isomerase (EC 5.3.1.22), no gene assigned.
- D-Galactonate => 2-Dehydro-3-deoxy-D-galactonate + H2O in the cytosol. Galactonate dehydratase (EC 4.2.1.140, 4.2.1.6), no gene assigned.
- 2-Dehydro-3-deoxy-D-galactonate + ATP => 2-Dehydro-3-deoxy-D-galactonate 6-phosphate + ADP + H+ in the cytosol. 2-dehydro-3-deoxygalactonokinase (EC 2.7.1.178, 2.7.1.58), no gene assigned.
- Beta D-Galactose => D-Galactose in the periplasm. Aldose-1-epimerase (EC 5.1.3.3), encoded by k141_22_7 or k141_70_232.
- H2O + Melibiose => D-Galactose + D-Glucose in the cytosol. A-galactosidase (melibiose) (EC 3.2.1.22), encoded by k141_70_46 or k141_82_46 or k141_8_33.
- ATP + D-Galactose <=> ADP + Alpha-D-Galactose 1-phosphate + H+ in the cytosol. Galactokinase (EC 2.7.1.6), encoded by k141_22_5.
- Galactitol 1-phosphate + NAD+ <=> H+ + NADH + D-Tagatose 6-phosphate in the cytosol. Galactitol-1-phosphate dehydrogenase (EC 1.1.1.251), encoded by k141_21_18.
- ATP + D-Tagatose 6-phosphate => ADP + H+ + D-Tagatose 1,6-biphosphate in the cytosol. Phosphofructokinase (EC 2.7.1.11, 2.7.1.144, 2.7.1.56), encoded by k141_24_69 or k141_84_95.
- D-Galacturonate <=> D-Tagaturonate in the cytosol. Glucuronate isomerase (D-galacturonate) (EC 5.3.1.12), encoded by k141_9_25.
- D-Altronate + NAD+ <=> H+ + NADH + D-Tagaturonate in the cytosol. Tagaturonate reductase (EC 1.1.1.58), encoded by k141_9_23.
- H+ + Hydroxypyruvate + NADH => (R)-Glycerate + NAD+ in the cytosol. Hydroxypyruvate reductase (NADH) (EC 1.1.1.26, 1.1.1.29, 1.1.1.81), encoded by k141_15_296 or k141_44_64 or k141_66_136.
- H+ + Hydroxypyruvate + NADPH => (R)-Glycerate + NADP+ in the cytosol. Hydroxypyruvate reductase (NADPH) (EC 1.1.1.79, 1.1.1.81), encoded by k141_15_296.
- H2O + Lactose => D-Galactose + D-Glucose in the cytosol. B-galactosidase (EC 3.2.1.108, 3.2.1.23), encoded by k141_27_15 or k141_70_252.
- H2O + Lactose => D-Galactose + D-Glucose in the periplasm. B-galactosidase (EC 3.2.1.108, 3.2.1.23), encoded by k141_27_15.
- L-Lyxose => L-Xylulose in the cytosol. Lyxose isomerase (EC 5.3.1.-), encoded by k141_59_43.
- ATP + L-Xylulose => ADP + H+ + L-Xylulose 5-phosphate in the cytosol. L-xylulokinase (EC 2.7.1.53), encoded by k141_22_12.
- L-Xylulose 5-phosphate => L-Ribulose 5-phosphate in the cytosol. L-xylulose 5-phosphate 3-epimerase (EC 5.-.-.-, 5.1.3.22), no gene assigned.
- D-Malate + NAD+ => CO2 + NADH + Pyruvate in the cytosol. Malate decarboxylating oxidoreductase (decarboxylating) (EC 1.1.1.83), encoded by k141_17_40.
- D-Mannonate + NAD+ <=> D-Fructuronate + H+ + NADH in the cytosol. Mannonate oxidoreductase (EC 1.1.1.57), no gene assigned.
- D-Glucuronate <=> D-Fructuronate in the cytosol. Glucuronate isomerase (D-glucuronate) (EC 5.3.1.12), encoded by k141_9_25.
- H2O + 2(alpha-D-Mannosyl-6-phosphate)-D-glycerate => (R)-Glycerate + D-Mannose 6-phosphate in the cytosol. 2-O-alpha-mannosyl-6-phosphate-D-glycerate hydrolase (EC 3.2.1.170), encoded by k141_66_35.
- H2O + D-Mannose 6-phosphate => D-Mannose + Phosphate in the cytosol. Mannose 6-phosphate phosphatase, encoded by k141_21_62 or k141_84_90.
- ATP + D-Mannose => ADP + H+ + D-Mannose 6-phosphate in the cytosol. Hexokinase (D-mannose:ATP) (EC 2.7.1.1, 2.7.1.7), encoded by k141_33_12.
- D-Mannose 1-phosphate <=> D-Mannose 6-phosphate in the cytosol. Phosphomannomutase (EC 5.4.2.8), encoded by k141_18_45 or k141_44_41 or k141_52_21 or k141_8_69.
- H2O + 1-O-methyl-Beta-D-glucuronate => D-Glucuronate + Methanol in the cytosol. 1-O-Methyl-Beta-D-glucuronidase, encoded by k141_44_108.
- Methanol + NAD+ <=> Formaldehyde + H+ + NADH in the cytosol. Alcohol dehydrogenase (methanol) (EC 1.1.1.244), encoded by k141_44_5 or k141_53_71 or k141_77_8.
- D-Mannonate => 2-Dehydro-3-deoxy-D-gluconate + H2O in the cytosol. D-mannonate hydrolyase (EC 4.2.1.8), encoded by k141_33_15.
- 2-Oxobutanoate + CoA => Formate + Propanoyl-CoA in the cytosol. 2-Oxobutanoate formate lyase (EC 2.3.1.54), encoded by k141_62_27 or (k141_62_26 and k141_62_27).
- 2-Phosphoglycolate + H2O => Glycolate + Phosphate in the cytosol. Phosphoglycolate phosphatase (EC 3.1.3.18), encoded by k141_15_219 or k141_21_150 or k141_21_43 or k141_63_250.
- H+ + D-Lactaldehyde + NADPH => (R)-Propane-1,2-diol + NADP+ in the cytosol. Propane-1,2-diol:NADP+ 1-oxidoreductase (EC 1.1.1), encoded by k141_33_24 or k141_33_26.
- Alpha-D-Ribose 1-phosphate <=> Alpha-D-Ribose 5-phosphate in the cytosol. Phosphopentomutase (EC 5.4.2.2, 5.4.2.7), encoded by k141_44_41 or k141_52_21 or k141_84_49 or k141_8_69.
- H2O + Alpha-D-Ribose 5-phosphate => Phosphate + D-Ribose in the cytosol. Ribose 5-phosphate phosphatase, encoded by k141_21_62 or k141_84_90.
- ATP + D-Ribose => ADP + H+ + Alpha-D-Ribose 5-phosphate in the cytosol. Ribokinase (EC 2.7.1.15), encoded by k141_82_30.
- H2O + Alpha-D-Ribose 5-phosphate => Phosphate + D-Ribose in the periplasm. Ribose 5-phosphate phosphatase, encoded by k141_50_73.
- L-Rhamnose <=> L-Rhamnulose in the cytosol. L-rhamnose isomerase (EC 5.3.1.14), encoded by k141_59_43.
- ATP + L-Rhamnulose => ADP + H+ + L-Rhamnulose 1-phosphate in the cytosol. Rhamnulokinase (EC 2.7.1.5), encoded by k141_59_42.
- H2O + Sucrose => D-Fructose + D-Glucose in the cytosol. Sucrose hydrolyzing enzyme (EC 2.4.1.10, 2.4.1.4, 2.4.1.9, 3.2.1.10, 3.2.1.20, 3.2.1.26, 3.2.1.48), encoded by k141_75_103 or k141_82_28.
- 2-Oxoglutarate + O2 + Taurine => Aminoacetaldehyde + CO2 + H+ + Sulfite + Succinate in the cytosol. Taurine dioxygenase (EC 1.14.11.17), no gene assigned.
- UDPglucose <=> UDPgalactose in the cytosol. UDPglucose 4-epimerase (EC 5.1.3.2), encoded by k141_18_33 or k141_55_12 or k141_63_128 or k141_63_195 or k141_66_70.
- FAD + Pentanoyl-CoA <=> FADH2 + Pent-2-enoyl-CoA in the cytosol. Acyl-CoA dehydrogenase (pentanoyl-CoA), encoded by k141_82_4.
- D-Xylose <=> D-Xylulose in the cytosol. Xylose isomerase (EC 5.3.1.5), encoded by k141_9_55.
- ATP + D-Xylulose => ADP + H+ + D-Xylulose 5-phosphate in the cytosol. Xylulokinase (EC 2.7.1.17), encoded by k141_22_12 or k141_9_56.
- ATP + CoA + Phenylacetic acid => AMP + Phenylacetyl-CoA + Diphosphate in the cytosol. Phenylacetate-CoA ligase (EC 6.2.1.30), encoded by k141_63_228.
- H2O + Phenylacetyl-CoA => CoA + H+ + Phenylacetic acid in the cytosol. Phenylacetyl-CoA thioesterase, no gene assigned.

Genes: k141_81_11, k141_15_296, k141_8_104, k141_82_100, k141_59_8, k141_50_5, k141_4_15, k141_44_5, k141_53_71, k141_77_8, k141_84_142, k141_33_16, k141_4_56, k141_50_73, k141_15_34, k141_24_14, k141_8_70, k141_14_26, k141_33_12, k141_59_99, k141_84_141, k141_22_11, k141_21_65, k141_56_11, k141_63_127, k141_81_26, k141_15_36, k141_22_112, k141_26_9, k141_63_160, k141_33_22, k141_33_24, k141_33_26, k141_82_30, k141_8_126, k141_56_93, k141_24_57, k141_21_62, k141_84_90, k141_84_144, k141_22_10, k141_84_143, k141_82_28, k141_24_33, k141_21_58, k141_22_5, k141_22_7, k141_70_232, k141_70_46, k141_82_46, k141_8_33, k141_21_18, k141_22_12, k141_9_25, k141_4_16, k141_70_103, k141_44_64, k141_66_136, k141_27_15, k141_70_252, k141_59_43, k141_17_40, k141_18_45, k141_22_2, k141_70_29, k141_66_35, k141_82_4, k141_24_65, k141_44_108, k141_24_63, k141_75_103, k141_63_270, k141_82_105, k141_82_106, k141_24_41, k141_24_40, k141_33_15, k141_62_27, k141_62_26, k141_8_64, k141_63_228, k141_24_69, k141_84_95, k141_15_219, k141_21_150, k141_21_43, k141_63_250, k141_24_30, k141_44_41, k141_52_21, k141_84_200, k141_8_69, k141_50_62, k141_84_49, k141_24_145, k141_50_61, k141_9_56, k141_52_25, k141_59_42, k141_59_45, k141_9_23, k141_82_99, k141_32_9, k141_47_49, k141_18_33, k141_55_12, k141_63_128, k141_63_195, k141_66_70, k141_9_55